One subsystem of BbigeminaBOND (maureencarey/paradigm), a genome-scale metabolic model of an organism or community that the file does not name: 7 reactions and 4 genes.
The model file names no subsystems; reactions are grouped by the subsystem or pathway that their identifiers have in BiGG, VMH, KEGG or MetaCyc, so a group may be only a fragment of its pathway.

1. Acetyl-CoA synthetase, EC 6.2.1.1
   Acetate + ATP + CoA -> Acetyl-CoA + AMP + Diphosphate  (cytoplasm)
   Genes: BBBOND_0203850-t26_1-p1

2. Sodium transport out via ABC system, EC 3.6.3.7, 3.6.3.15
   ATP [cytoplasm] + H2O [cytoplasm] + Sodium [cytoplasm] -> ADP [cytoplasm] + H+ [cytoplasm] + Sodium [extracellular] + Phosphate [cytoplasm]

3. L LACD
   2 Ferricytochrome c + L-Lactate -> 2 Ferrocytochrome c C42H53FeN8O6S2 + Pyruvate  (cytoplasm)

4. Pyruvate flavodoxin oxidoreductase, EC 1.2.7.1, 1.2.7.-
   CoA + Flavodoxin (oxidized) - obsolete + H+ + Pyruvate -> Acetyl-CoA + CO2 + Flavodoxin (reduced) - obsolete  (cytoplasm)
   Genes: BBBOND_0300780-t26_1-p1

5. D lactate dehydrogenase  mitochondrial
   2 Ferricytochrome c + D-Lactate -> 2 Ferrocytochrome c C42H53FeN8O6S2 + Pyruvate  (cytoplasm)
   Genes: BBBOND_0308970-t26_1-p1

6. D-lactate dehydrogenase (cytochrome)
   2 Ferricytochrome c + D-Lactate -> 2 Ferrocytochrome c C42H53FeN8O6S2 + 2 H+ + Pyruvate  (cytoplasm)
   Genes: BBBOND_0202530-t26_1-p1 or BBBOND_0308970-t26_1-p1

7. L-lactate dehydrogenase (cytochrome)
   2 Ferricytochrome c + L-Lactate -> 2 Ferrocytochrome c C42H53FeN8O6S2 + 2 H+ + Pyruvate  (cytoplasm)
   Genes: BBBOND_0202530-t26_1-p1 or BBBOND_0308970-t26_1-p1

Subsystem: Pyruvate metabolism